Terpenoid backbone biosynthesis in an organism or community that the file does not name
Subsystem of SRR9206456.asm1 (Gibbons-Lab/2021_microbiome_course_data), a genome-scale metabolic model of an organism or community that the file does not name. It holds 4 reactions and 3 genes.
The model file names no subsystems; reactions are grouped by the subsystem or pathway that their identifiers have in BiGG, VMH, KEGG or MetaCyc, so a group may be only a fragment of its pathway.

- Geranylgeranyl diphosphate + Isopentenyl diphosphate -> All trans Pentaprenyl diphosphate + Diphosphate in the cytosol. Geranylgeranyltranstransferase (EC 2.5.1.81), encoded by k141_49_195 or k141_69_9.
- Isopentenyl diphosphate + All trans Pentaprenyl diphosphate -> All trans Hexaprenyl diphosphate + Diphosphate in the cytosol. Trans pentaprenyltranstransferase (EC 2.5.1.-), encoded by k141_69_9.
- 2-C-methyl-D-erythritol 2,4-cyclodiphosphate + Reduced ferredoxin + H+ <-> Oxidized ferredoxin + 1-hydroxy-2-methyl-2-(E)-butenyl 4-diphosphate + H2O in the cytosol. MECDPDH4E, encoded by k141_49_186.
- 2-C-methyl-D-erythritol 2,4-cyclodiphosphate + NADPH -> 1-hydroxy-2-methyl-2-(E)-butenyl 4-diphosphate + H2O + NADP+ in the cytosol. 2C-methyl-D-erythritol 2,4 cyclodiphosphate dehydratase, encoded by k141_49_186.

Genes: k141_49_195, k141_69_9, k141_49_186